# Porphyrin metabolism - Candidatus Liberibacter asiaticus Ishi-1
KEGG pathway lat00860
Organism: Candidatus Liberibacter asiaticus Ishi-1 (Prokaryotes > Bacteria > Alphaproteobacteria > Liberibacter)
Derived from the reference map by orthology, which does not show that the pathway is active here.
Only part of this genome's gene assignments is listed here.
Class: Metabolism > Metabolism of cofactors and vitamins

[Heme biosynthesis, plants and bacteria, glutamate => heme (module M00121, partly present)]
1. L-Glutamate => L-Glutamyl-tRNA(Glu). tRNA(Glu) + L-Glutamate + ATP <=> L-Glutamyl-tRNA(Glu) + Diphosphate + AMP (R05578, EC 6.1.1.17). Catalysed by glutamyl-tRNA synthetase: gltX (CGUJ_05095).
2. L-Glutamyl-tRNA(Glu) => (S)-4-Amino-5-oxopentanoate. Reaction R04109.
3. (S)-4-Amino-5-oxopentanoate => 5-Aminolevulinate. Reaction R02272.
4. 5-Aminolevulinate => Porphobilinogen. 2 5-Aminolevulinate <=> Porphobilinogen + 2 H2O (R00036, EC 4.2.1.24). Catalysed by porphobilinogen synthase: CGUJ_01185.
5. Porphobilinogen => Hydroxymethylbilane. 4 Porphobilinogen + H2O <=> Hydroxymethylbilane + 4 Ammonia (R00084, EC 2.5.1.61). Catalysed by hydroxymethylbilane synthase: hemC (CGUJ_04695).
6. Hydroxymethylbilane => Uroporphyrinogen III. Hydroxymethylbilane <=> Uroporphyrinogen III + H2O (R03165, EC 4.2.1.75). Catalysed by uroporphyrinogen-III synthase: hemD (CGUJ_04685).
7. Uroporphyrinogen III => Coproporphyrinogen III. Uroporphyrinogen III <=> Coproporphyrinogen III + 4 CO2 (R03197, EC 4.1.1.37). Catalysed by uroporphyrinogen decarboxylase: hemE (CGUJ_03515).
8. Coproporphyrinogen III => Protoporphyrinogen IX. Coproporphyrinogen III + Oxygen <=> Protoporphyrinogen IX + 2 CO2 + 2 H2O (R03220, EC 1.3.3.3). Catalysed by coproporphyrinogen III oxidase: CGUJ_04875.
9. Protoporphyrinogen IX => Protoporphyrin. Reaction R03222 or R09489 or R12605.
10. Protoporphyrin => Heme. Protoporphyrin + Fe2+ <=> Heme + 2 H+ (R00310, EC 4.98.1.1). Catalysed by protoporphyrin/coproporphyrin ferrochelatase: hemH (CGUJ_00425).

[Further reactions]
* Coproporphyrin III => Fe-coproporphyrin III. Fe-coproporphyrin III + 2 H+ <=> Coproporphyrin III + Fe2+ (R11329, EC 4.99.1.9). Catalysed by protoporphyrin/coproporphyrin ferrochelatase: hemH.
* Glycine => 5-Aminolevulinate. Succinyl-CoA + Glycine <=> 5-Aminolevulinate + CoA + CO2 (R00830, EC 2.3.1.37). Catalysed by 5-aminolevulinate synthase: hemA (CGUJ_02455).
* Uroporphyrinogen I => Coproporphyrinogen I. Uroporphyrinogen I <=> Coproporphyrinogen I + 4 CO2 (R04972, EC 4.1.1.37). Catalysed by uroporphyrinogen decarboxylase: hemE.
* Heme => Heme O. Heme + H2O + trans,trans-Farnesyl diphosphate <=> Heme O + Diphosphate (R07411, EC 2.5.1.141). Catalysed by heme o synthase: CGUJ_01225.
